A KEGG organism pathway
Organism: Streptococcus constellatus subsp. pharyngis C818 (Prokaryotes > Bacteria > Bacilli > Streptococcus)
The steps and any description are KEGG's general ones. This genome's genes are matched to them by orthology.

Genes
- atpA (SCR2_0646): ATP synthase subunit alpha [K02111; EC 7.1.2.2, 7.2.2.1]
- atpD (SCR2_0648): ATP synthase subunit beta [K02112; EC 7.1.2.2, 7.2.2.1]
- atpG (SCR2_0647): ATP synthase subunit gamma [K02115]
- atpH (SCR2_0645): ATP synthase subunit delta [K02113]
- atpC (SCR2_0649): ATP synthase subunit epsilon [K02114]
- atpB (SCR2_0643): ATP synthase subunit [K02108]
- atpF (SCR2_0644): proton-translocating ATPase b subunit [K02109]
- atpE (SCR2_0642): ATP synthase subunit [K02110]

This pathway is Oxidative phosphorylation - Streptococcus constellatus subsp. pharyngis C818.
KEGG pathway scos00190
Class: Metabolism > Energy metabolism

Modules complete in this genome
- F-type ATPase, prokaryotes and chloroplasts (M00157)
- V/A-type ATPase, prokaryotes (M00159)
